One subsystem of 2576376.3 (emmamglass/PATHGENN), a genome-scale metabolic model of Streptococcus sp. 1643: 25 reactions and 26 genes.
The model file names no subsystems; reactions are grouped by the subsystem or pathway that their identifiers have in BiGG, VMH, KEGG or MetaCyc, so a group may be only a fragment of its pathway.
Gene identifiers with a prefix, such as sor:SOR_1857, appear to be sequence matches in KEGG and can belong to other species.

- L-Serine <-> Dehydroalanine + H2O in the cytosol. L-Serine hydro-lyase (deaminating) (EC 4.3.1.17), encoded by sor:SOR_1857 or stv:V470_09345.
- Acetyl-CoA + L-Serine <-> O-Acetyl-L-serine + CoA in the cytosol. Serine Acetyltransferase (EC 2.3.1.30), encoded by strn:SNAG_1483 or mpl:Mpal_1220.
- H2S + O-Acetyl-L-serine -> Acetate + L-Cysteine in the cytosol. Cysteine Synthase (EC 2.5.1.47, 2.5.1.65), encoded by stv:V470_09685.
- H2O + L-Cysteine -> NH3 + Pyruvate + H+ + H2S in the cytosol. L-Cysteine Hydrogen-Sulfide-Lyase (Deaminating; Pyruvate-Forming) (EC 4.1.99.1, 4.4.1.1, 4.4.1.28), encoded by stv:V470_03015.
- Mercaptopyruvate + Sulfite <-> Pyruvate + H2S2O3 in the cytosol. 3-Mercaptopyruvate:cyanide sulfurtransferase (EC 2.8.1.2), encoded by frc:KX01_414.
- L-Cystine + H2O <-> Thiocysteine + NH3 + Pyruvate in the cytosol. L-Cystine L-Cysteine-Lyase (Deaminating) (EC 4.4.1.1, 4.4.1.8), encoded by stv:V470_03015.
- H2S + O-Acetyl-L-homoserine -> Acetate + Homocysteine in the cytosol. O-Acetyl-L-Homoserine:Hydrogen Sulfide S-(3-Amino-3-Carboxypropyl)Transferase (EC 2.5.1.49, 4.2.99.10), encoded by stv:V470_03900 or aqt:FN924_14105.
- Homocysteine + 5-Methyltetrahydropteroyltri-L-glutamate -> Tetrahydropteroyltri-L-glutamate + L-Methionine in the cytosol. 5-Methyltetrahydropteroyltriglutamate---Homocysteine S-Methyltransferase (EC 2.1.1.14), encoded by stv:V470_07415.
- L-Methionine + H2O + ATP -> S-Adenosyl-L-methionine + Phosphate + PPi + H+ in the cytosol. Methionine Adenosyltransferase (EC 2.5.1.6), encoded by spei:EHW89_05725 or stv:V470_06600.
- DNA cytosine + S-Adenosyl-L-methionine <-> DNA 5-methylcytosine + S-Adenosyl-homocysteine + H+ in the cytosol. DNA (cytosine-5-)-methyltransferase (EC 2.1.1.37), encoded by dsw:QR90_05065 or sgq:SGLAD_v1c04160 or lte:JMUB4039_0183 or ssk:SSUD12_1176.
- H2O + S-Adenosyl-homocysteine <-> S-Ribosylhomocysteine + Adenine in the cytosol. S-Adenosyl-L-homocysteine homocysteinylribohydrolase (EC 3.2.2.9), encoded by sor:SOR_1104 or bfm:BP422_16595.
- 5-Methylthioadenosine + H2O <-> 5-Methylthio-D-ribose + Adenine in the cytosol. 5'-methylthioadenosine nucleosidase (EC 3.2.2.16, 3.2.2.9), encoded by sor:SOR_1104 or bfm:BP422_16595.
- S-Ribosylhomocysteine -> N-(3-Oxododecanoyl)homoserine lactone + Homocysteine in the cytosol. S-(5-deoxy-D-ribos-5-yl)-L-homocysteine homocysteine-lyase[(4S)-4,5-dihydroxypentan-2,3-dione-forming] (EC 4.4.1.21), encoded by sor:SOR_1666.
- 5-Methyltetrahydrofolate + Homocysteine <-> L-Methionine + Tetrahydrofolate in the cytosol. 5-Methyltetrahydrofolate:L-homocysteine S-methyltransferase (EC 2.1.1.13), encoded by daa:AKL17_2636.
- 4-methylthio 2-oxobutyrate + L-Glutamate <-> 2-Oxoglutarate + L-Methionine in the cytosol. 2-keto-4-methylthiobutyrate transamination (EC 2.6.1.5, 2.6.1.57), encoded by mdv:C5Q96_00430.
- H2O + L-Methionine + trdox <-> L-Methionine S-oxide + trdrd in the cytosol. L-methionine:oxidized-thioredoxin S-oxidoreductase (EC 1.8.4.13, 1.8.4.14), encoded by stv:V470_03810.
- L-Cysteine + O-Acetyl-L-homoserine -> Acetate + H+ + Cystathionine in the cytosol. O-Acetyl-L-Homoserine Succinate-Lyase (Adding Cysteine) (EC 2.5.1.48), encoded by stv:V470_03010.
- L-Cysteine + O-Succinyl-L-homoserine -> Succinate + H+ + (2R)-2-azaniumyl-4-{[(2R)-2-azaniumyl-2-carboxylatoethyl]sulfanyl}butanoate in the cytosol. O-Succinylhomoserine (Thiol)-Lyase (EC 2.5.1.48, 4.2.99.9), encoded by stv:V470_03010.
- (2R)-2-azaniumyl-4-{[(2R)-2-azaniumyl-2-carboxylatoethyl]sulfanyl}butanoate + H2O -> NH3 + Pyruvate + Homocysteine in the cytosol. Beta-cystathionase (EC 4.4.1.8), encoded by stv:V470_03015.
- Succinyl-CoA + L-Homoserine -> O-Succinyl-L-homoserine + CoA in the cytosol. Homoserine O-Succinyltransferase (EC 2.3.1.46), encoded by stv:V470_07105.
- H2O + O-Succinyl-L-homoserine -> NH3 + Succinate + H+ + 2-Oxobutyrate in the cytosol. METBALT-RXN (EC 2.5.1.48, 4.3.1.-), encoded by stv:V470_03010.
- Acetyl-CoA + L-Homoserine -> CoA + O-Acetyl-L-homoserine in the cytosol. Acetyl-CoA:L-homoserine O-acetyltransferase (EC 2.3.1.31), encoded by stv:V470_07105.
- 3-Mercaptolactate + NAD <-> NADH + H+ + Mercaptopyruvate in the cytosol. 3-Mercaptolactate:NAD+ oxidoreductase (EC 1.1.1.27), encoded by sor:SOR_0845.
- S-Adenosylmethioninamine + Putrescine <-> H+ + 5-Methylthioadenosine + Spermidine in the cytosol. Putrescine Aminopropyltransferase (EC 2.5.1.16), encoded by spn:SP_0918.
- Spermine + H+ + 5-Methylthioadenosine <-> Spermidine + S-Adenosylmethioninamine in the cytosol. S-Adenosylmethioninamine:Spermidine 3-Aminopropyltransferase (EC 2.5.1.16, 2.5.1.22), encoded by spn:SP_0918.

Genes: spei:EHW89_05725, stv:V470_06600, sor:SOR_1857, stv:V470_09345, strn:SNAG_1483, mpl:Mpal_1220, stv:V470_07415, sor:SOR_1104, bfm:BP422_16595, stv:V470_03900, aqt:FN924_14105, frc:KX01_414, dsw:QR90_05065, sgq:SGLAD_v1c04160, lte:JMUB4039_0183, ssk:SSUD12_1176, stv:V470_07105, daa:AKL17_2636, spn:SP_0918, mdv:C5Q96_00430, stv:V470_03015, stv:V470_09685, sor:SOR_0845, stv:V470_03810, sor:SOR_1666, stv:V470_03010

Subsystem: Cysteine and methionine metabolism